One subsystem of Genome-scale model of Yarrowia lipolytica W29 (yhong075-sketch/iyali26_gem), a genome-scale metabolic model of Yarrowia lipolytica: 41 reactions and 21 genes.

1. acyl-CoA:sterol acyltransferase (oleoyl-CoA:episterol), ER membrane, EC 2.3.1.26
   oleoyl-CoA + episterol <-> CoA + episteryl oleate  (endosomal membrane)
   Genes: YALI1_F09747g [YALI1F09747g]

2. acyl-CoA:sterol acyltransferase (oleoyl-CoA:ergosterol), ER membrane, EC 2.3.1.26
   oleoyl-CoA + ergosterol <-> CoA + ergosteryl oleate  (endosomal membrane)
   Genes: YALI1_F09747g [YALI1F09747g]

3. acyl-CoA:sterol acyltransferase (oleoyl-CoA:fecosterol), ER membrane, EC 2.3.1.26
   oleoyl-CoA + fecosterol <-> CoA + fecosteryl oleate  (endosomal membrane)
   Genes: YALI1_F09747g [YALI1F09747g]

4. acyl-CoA:sterol acyltransferase (oleoyl-CoA:lanosterol), ER membrane, EC 2.3.1.26
   oleoyl-CoA + lanosterol <-> CoA + lanosteryl oleate  (endosomal membrane)
   Genes: YALI1_F09747g [YALI1F09747g]

5. acyl-CoA:sterol acyltransferase (oleoyl-CoA:zymosterol), ER membrane, EC 2.3.1.26
   oleoyl-CoA + zymosterol <-> CoA + zymosteryl oleate  (endosomal membrane)
   Genes: YALI1_F09747g [YALI1F09747g]

6. acyl-CoA:sterol acyltransferase (palmitoleoyl-CoA:episterol), ER membrane, EC 2.3.1.26
   episterol + palmitoleoyl-CoA <-> CoA + episteryl palmitoleate  (endosomal membrane)
   Genes: YALI1_F09747g [YALI1F09747g]

7. acyl-CoA:sterol acyltransferase (palmitoleoyl-CoA:ergosterol), ER membrane, EC 2.3.1.26
   ergosterol + palmitoleoyl-CoA <-> CoA + ergosteryl palmitoleate  (endosomal membrane)
   Genes: YALI1_F09747g [YALI1F09747g]

8. acyl-CoA:sterol acyltransferase (palmitoleoyl-CoA:fecosterol), ER membrane, EC 2.3.1.26
   fecosterol + palmitoleoyl-CoA <-> CoA + fecosteryl palmitoleate  (endosomal membrane)
   Genes: YALI1_F09747g [YALI1F09747g]

9. acyl-CoA:sterol acyltransferase (palmitoleoyl-CoA:lanosterol), ER membrane, EC 2.3.1.26
   lanosterol + palmitoleoyl-CoA <-> CoA + lanosteryl palmitoleate  (endosomal membrane)
   Genes: YALI1_F09747g [YALI1F09747g]

10. acyl-CoA:sterol acyltransferase (palmitoleoyl-CoA:zymosterol), ER membrane, EC 2.3.1.26
   zymosterol + palmitoleoyl-CoA <-> CoA + zymosteryl palmitoleate  (endosomal membrane)
   Genes: YALI1_F09747g [YALI1F09747g]

11. C-s24 sterol reductase, EC 1.3.1.71
   H+_p+1 + NADPH + ergosta-5,7,22,24(28)-tetraen-3beta-ol -> NADP(+)_C21H28N7O17P3 + ergosterol  (endoplasmic reticulum)
   Genes: YALI1_D24361g [YALI1D24361g]

12. lanosterol synthase, EC 5.4.99.7, 5.4.99.-
   (S)-2,3-epoxysqualene -> lanosterol  (cytoplasm)
   Genes: YALI1_F06787g [YALI1F06787g]

13. cytochrome P450 lanosterol 14-alpha-demethylase (NADP), EC 1.14.13.70, 1.14.14.154, 1.6.2.2, 1.6.2.4
   3 H+_p+1 + 3 NADPH + 3 oxygen + lanosterol -> 4 H2O + formate + 3 NADP(+)_C21H28N7O17P3 + 4,4-dimethyl-5alpha-cholesta-8,14,24-trien-3beta-ol  (cytoplasm)
   Genes: YALI1_D05474g [YALI1D05474g] and YALI1_B07094g [YALI1B07094g] and (COBRAProtein214 [YALI1D14199g] or COBRAProtein213 [YALI1D06380g]) and YALI1_D15063g [YALI1D15063g]

14. C-14 sterol reductase, EC 1.3.1.70
   H+_p+1 + NADPH + 4,4-dimethyl-5alpha-cholesta-8,14,24-trien-3beta-ol -> NADP(+)_C21H28N7O17P3 + 14-demethyllanosterol  (cytoplasm)
   Genes: COBRAProtein211 [YALI1B30181g]

15. C-4 sterol methyl oxidase (4,4-dimethylzymosterol), EC 1.14.13.72
   3 H+_p+1 + 3 NADPH + 3 oxygen + 14-demethyllanosterol -> 4 H2O + 3 NADP(+)_C21H28N7O17P3 + 4beta-methylzymosterol-4alpha-carboxylic acid  (cytoplasm)
   Genes: YALI1_F14958g [YALI1F14958g]

16. C-3 sterol dehydrogenase (4-methylzymosterol), EC 1.1.1.170
   NADP(+)_C21H28N7O17P3 + 4beta-methylzymosterol-4alpha-carboxylic acid -> H+_p+1 + NADPH + CO2 + 3-dehydro-4-methylzymosterol  (cytoplasm)
   Genes: YALI1_C30514g [YALI1C30514g]

17. C-22 sterol desaturase (NADP), EC 1.14.19.41, 1.6.2.2
   H+_p+1 + NADPH + oxygen + ergosta-5,7,24(28)-trien-3beta-ol -> 2 H2O + NADP(+)_C21H28N7O17P3 + ergosta-5,7,22,24(28)-tetraen-3beta-ol  (cytoplasm)
   Genes: (COBRAProtein214 [YALI1D14199g] or COBRAProtein213 [YALI1D06380g]) and YALI1_A18344g [YALI1A18344g] and YALI1_D15063g [YALI1D15063g]

18. C-3 sterol dehydrogenase, EC 1.1.1.170
   NADP(+)_C21H28N7O17P3 + zymosterol intermediate 1c -> H+_p+1 + NADPH + CO2 + zymosterol intermediate 2  (cytoplasm)
   Genes: YALI1_C30514g [YALI1C30514g]

19. C-3 sterol keto reductase (4-methylzymosterol), EC 1.1.1.270
   H+_p+1 + NADPH + 3-dehydro-4-methylzymosterol -> NADP(+)_C21H28N7O17P3 + 4alpha-methylzymosterol  (cytoplasm)
   Genes: COBRAProtein217 [YALI1B22820g]

20. C-4 methyl sterol oxidase, EC 1.14.13.72
   H+_p+1 + NADPH + oxygen + 4alpha-methylzymosterol -> H2O + NADP(+)_C21H28N7O17P3 + zymosterol intermediate 1a  (cytoplasm)
   Genes: YALI1_F14958g [YALI1F14958g]

21. C-4 methyl sterol oxidase, EC 1.14.13.72
   H+_p+1 + NADPH + oxygen + zymosterol intermediate 1a -> 2 H2O + NADP(+)_C21H28N7O17P3 + zymosterol intermediate 1b  (cytoplasm)
   Genes: YALI1_F14958g [YALI1F14958g]

22. C-4 methyl sterol oxidase, EC 1.14.13.72
   H+_p+1 + NADPH + oxygen + zymosterol intermediate 1b -> H2O + NADP(+)_C21H28N7O17P3 + zymosterol intermediate 1c  (cytoplasm)
   Genes: YALI1_F14958g [YALI1F14958g]

23. C-3 sterol keto reductase (zymosterol), EC 1.1.1.270
   H+_p+1 + NADPH + zymosterol intermediate 2 -> NADP(+)_C21H28N7O17P3 + zymosterol  (cytoplasm)
   Genes: COBRAProtein217 [YALI1B22820g]

24. S-adenosyl-methionine delta-24-sterol-c-methyltransferase, EC 2.1.1.41
   S-adenosyl-L-methionine + zymosterol -> S-adenosyl-L-homocysteine + fecosterol + H+_p+1  (cytoplasm)
   Genes: COBRAProtein613 [YALI1F12138g]

25. C-5 sterol desaturase, EC 1.14.21.6
   H+_p+1 + NADPH + oxygen + episterol -> 2 H2O + NADP(+)_C21H28N7O17P3 + ergosta-5,7,24(28)-trien-3beta-ol  (cytoplasm)
   Genes: YALI1_D26496g [YALI1D26496g]

26. squalene synthase, EC 2.5.1.21
   7 H+_p+1 + NADPH + 2 farnesyl diphosphate -> NADP(+)_C21H28N7O17P3 + 2 diphosphate + squalene  (cytoplasm)
   Genes: COBRAProtein627 [YALI1A09939g]

27. C-8 sterol isomerase, EC 5.-.-.-
   fecosterol -> episterol  (cytoplasm)
   Genes: YALI1_B22375g [YALI1B22375g] or YALI1_E38034g [YALI1E38034g]

28. squalene epoxidase (NAD), EC 1.14.13.132, 1.14.14.17, 1.6.2.2
   oxygen + NADH + squalene -> H2O + (S)-2,3-epoxysqualene + NAD  (endoplasmic reticulum)
   Genes: YALI1_E18961g [YALI1E18961g] and (COBRAProtein214 [YALI1D14199g] or COBRAProtein213 [YALI1D06380g]) and YALI1_D15063g [YALI1D15063g]

29. squalene epoxidase (NADP), EC 1.14.13.132, 1.14.14.17
   H+_p+1 + NADPH + oxygen + squalene -> NADP(+)_C21H28N7O17P3 + H2O + (S)-2,3-epoxysqualene  (endoplasmic reticulum)
   Genes: YALI1_E18961g [YALI1E18961g]

30. ergosteryl ester hydrolase (16:1), lipid particle
   ergosteryl palmitoleate + H2O -> ergosterol + palmitoleate  (lipid particle)
   Genes: YALI1_E37982g [YALI1E37982g] or COBRAProtein895 [YALI1E00907g]

31. ergosteryl ester hydrolase (18:1), lipid particle
   H2O + ergosteryl oleate -> ergosterol + oleate  (lipid particle)
   Genes: YALI1_E37982g [YALI1E37982g] or COBRAProtein895 [YALI1E00907g]

32. episteryl ester hydrolase (16:1), lipid particle
   H2O + episteryl palmitoleate -> palmitoleate + episterol  (lipid particle)
   Genes: COBRAProtein895 [YALI1E00907g]

33. episteryl ester hydrolase (18:1), lipid particle
   H2O + episteryl oleate -> oleate + episterol  (lipid particle)
   Genes: COBRAProtein895 [YALI1E00907g]

34. fecosteryl ester hydrolase (16:1), lipid particle
   H2O + fecosteryl palmitoleate -> palmitoleate + fecosterol  (lipid particle)
   Genes: COBRAProtein895 [YALI1E00907g]

35. fecosteryl ester hydrolase (18:1), lipid particle
   H2O + fecosteryl oleate -> oleate + fecosterol  (lipid particle)
   Genes: COBRAProtein895 [YALI1E00907g]

36. lanosteryl ester hydrolase (16:1), lipid particle
   H2O + lanosteryl palmitoleate -> palmitoleate + lanosterol  (lipid particle)
   Genes: COBRAProtein895 [YALI1E00907g]

37. lanosteryl ester hydrolase (18:1), lipid particle
   H2O + lanosteryl oleate -> oleate + lanosterol  (lipid particle)
   Genes: COBRAProtein895 [YALI1E00907g]

38. zymosteryl ester hydrolase (16:1), lipid particle
   H2O + zymosteryl palmitoleate -> palmitoleate + zymosterol  (lipid particle)
   Genes: COBRAProtein895 [YALI1E00907g]

39. zymosteryl ester hydrolase (18:1), lipid particle
   H2O + zymosteryl oleate -> oleate + zymosterol  (lipid particle)
   Genes: COBRAProtein895 [YALI1E00907g]

40. zymosteryl ester hydrolase (16:1), cell envelope
   H2O + zymosteryl palmitoleate -> zymosterol + palmitoleate  (endosome)
   Genes: COBRAProtein895 [YALI1E00907g]

41. zymosteryl ester hydrolase (18:1), cell envelope
   H2O + zymosteryl oleate -> zymosterol + oleate  (endosome)
   Genes: COBRAProtein895 [YALI1E00907g]

Subsystem: Steroid biosynthesis